One subsystem of 1496.2357.PATRIC.KEGGprot.bhi (csbl/cdifficile_diet_interactions), a genome-scale metabolic model of an organism or community that the file does not name: 13 reactions and 41 genes.
The model file names no subsystems; reactions are grouped by the subsystem or pathway that their identifiers have in BiGG, VMH, KEGG or MetaCyc, so a group may be only a fragment of its pathway.
Gene identifiers with a prefix, such as erm:EYR00_14535, appear to be sequence matches in KEGG and can belong to other species.

- beta-Lactose + Protein N-pros-phosphohistidine ⇌ Lactose-6-phosphate + Protein histidine in the cytosol. Protein-N(pai)-phosphohistidine:sugar N(pai)-phosphotransferase (EC 2.7.1.69), encoded by erm:EYR00_14535 or ssch:LH95_06740 or lalw:BTM29_10595 or csb:CLSA_c41100 or cbv:U729_2187 or eat:EAT1b_1051 or roc:HF520_11835 or str:Sterm_3457 or sll:SLITO_v1c06890 or cac:CA_C2965 or shu:SHYC_03370 or str:Sterm_3458 or sri:SELR_04240 or cia:BEN51_10670 or sscu:CEP64_06360 or scv:A4G25_04595.
- N-Acetyl-beta-D-galactosamine + Protein N-pros-phosphohistidine ⇌ N-Acetyl-D-galactosamine 6-phosphate + Protein histidine in the cytosol. Protein-N(pai)-phosphohistidine:N-Acetyl-D-galactosamine N(pai)-phosphotransferase (EC 2.7.1.69), encoded by stea:C0679_02715 or arf:AR1Y2_0555.
- Dulcose + Protein N-pros-phosphohistidine ⇌ Galactitol 1-phosphate + Protein histidine in the cytosol. Protein-N(pai)-phosphohistidine:sugar N(pai)-phosphotransferase (EC 2.7.1.69), encoded by cdf:CD630_22800 or cdf:CD630_00430 or cdf:CD630_10830 or cdf:CD630_23270 or cdf:CD630_23260 or pdc:CDIF630_00104 or cdc:CD196_2168 or cdf:CD630_22820 or toc:Toce_1446 or cdf:CD630_00410 or cdc:CD196_2136.
- D-Tagatose 6-phosphate + CTP ⇌ CDP + H+ + D-Tagatose 1,6-biphosphate in the cytosol. CTP:D-Tagatose 6-phosphate 1-phosphotransferase (EC 2.7.1.11), encoded by cdf:CD630_33950 or pdc:CDIF630_03359.
- D-Tagatose 1,6-biphosphate ⇌ Glycerone-phosphate + Glyceraldehyde3-phosphate in the cytosol. D-Tagatose 1,6-Bisphosphate D-Glyceraldehyde-3-Phosphate-Lyase (Glycerone-Phosphate-Forming) (EC 4.1.2.40), encoded by cdc:CD196_3224 or lgo:JCM16774_0618 or cdf:CD630_30740.
- ITP + D-Tagatose 6-phosphate ⇌ H+ + IDP + D-Tagatose 1,6-biphosphate in the cytosol. ITP:D-Tagatose 6-phosphate 1-phosphotransferase (EC 2.7.1.11), encoded by cdf:CD630_33950 or pdc:CDIF630_03359.
- UTP + D-Tagatose 6-phosphate ⇌ UDP + H+ + D-Tagatose 1,6-biphosphate in the cytosol. UTP:D-Tagatose 6-phosphate 1-phosphotransferase (EC 2.7.1.11), encoded by cdf:CD630_33950 or pdc:CDIF630_03359.
- ATP + D-Tagatose 6-phosphate ⇌ ADP + H+ + D-Tagatose 1,6-biphosphate in the cytosol. ATP:D-tagatose-6-phosphate 1-phosphotransferase (EC 2.7.1.11, 2.7.1.144, 2.7.1.56), encoded by cdf:CD630_33950 or cdf:CD630_31100 or cdf:CD630_34510 or pdc:CDIF630_03359.
- UDP-glucose ⇌ UDP-galactose in the cytosol. 4-epimerase (EC 5.1.3.2), encoded by cdc:CD196_2555.
- D-Galactose 1-phosphate + UDP-glucose ⇌ UDP-galactose + Glucose-1-phosphate in the cytosol. UDPglucose:alpha-D-galactose-1-phosphate uridylyltransferase (EC 2.7.7.12), encoded by cdc:CD196_1203.
- H2O + Sucrose ⇌ D-Fructose + ALPHA-D-GLUCOSE in the cytosol. Sucrose Alpha-Glucohydrolase (EC 3.2.1.10, 3.2.1.20, 3.2.1.26), encoded by bif:N288_07385 or cdf:CD630_04680 or bcoh:BC6307_05690.
- Stachyose + H2O ⇌ Manninotriose + D-Fructose in the cytosol. Stachyose Fructohydrolase (EC 3.2.1.26), encoded by bcoh:BC6307_05690.
- Melitose + H2O ⇌ Melibiose + D-Fructose in the cytosol. Raffinose Fructohydrolase (EC 3.2.1.26), encoded by bcoh:BC6307_05690.

Genes: erm:EYR00_14535, ssch:LH95_06740, lalw:BTM29_10595, csb:CLSA_c41100, cbv:U729_2187, eat:EAT1b_1051, roc:HF520_11835, str:Sterm_3457, sll:SLITO_v1c06890, cac:CA_C2965, shu:SHYC_03370, str:Sterm_3458, sri:SELR_04240, cia:BEN51_10670, sscu:CEP64_06360, scv:A4G25_04595, cdc:CD196_3224, lgo:JCM16774_0618, cdf:CD630_30740, stea:C0679_02715, arf:AR1Y2_0555, cdf:CD630_33950, pdc:CDIF630_03359, cdf:CD630_31100, cdf:CD630_34510, cdf:CD630_22800, cdf:CD630_00430, cdf:CD630_10830, cdf:CD630_23270, cdf:CD630_23260, pdc:CDIF630_00104, cdc:CD196_2168, cdf:CD630_22820, toc:Toce_1446, cdf:CD630_00410, cdc:CD196_2136, cdc:CD196_2555, cdc:CD196_1203, bif:N288_07385, cdf:CD630_04680, bcoh:BC6307_05690

Subsystem: Galactose metabolism